Pantothenate and CoA biosynthesis in an organism or community that the file does not name
Subsystem of gapfilled_cpd00050_c0 (C-CoMP-STC/GEM-mit1002), a genome-scale metabolic model of an organism or community that the file does not name. It holds 15 reactions and 12 genes.
The model file names no subsystems; reactions are grouped by the subsystem or pathway that their identifiers have in BiGG, VMH, KEGG or MetaCyc, so a group may be only a fragment of its pathway.

reaction | equation | compartment | EC | gene rule | PMID
rxn12510_c0: ATP:pantothenate 4'-phosphotransferase | ATP + PAN => ADP + H+ + 4-phosphopantothenate | cytosol | 2.7.1.33 | 3422 | -
rxn09177_c0: (R)-4'-Phosphopantothenate:L-cysteine ligase | CTP + L-Cysteine + 4-phosphopantothenate => PPi + CMP + 2 H+ + (R)-4'-Phosphopantothenoyl-L-cysteine | cytosol | 6.3.2.5 | 44 | -
rxn02341_c0: N-[(R)-4'-Phosphopantothenoyl]-L-cysteine carboxy-lyase | H+ + (R)-4'-Phosphopantothenoyl-L-cysteine => CO2 + Phosphopantetheine | cytosol | 4.1.1.36 | 44 | -
rxn02175_c0: ATP:pantetheine-4'-phosphate adenylyltransferase | ATP + Phosphopantetheine => PPi + Dephospho-CoA | cytosol | 2.7.7.3 | 54 | -
rxn00100_c0: ATP:dephospho-CoA 3'-phosphotransferase | ATP + Dephospho-CoA => ADP + CoA + H+ | cytosol | 2.7.1.24 | 2909 | -
rxn12512_c0: (R)-4'-Phosphopantothenate:L-cysteine ligase | ATP + L-Cysteine + 4-phosphopantothenate => PPi + AMP + 2 H+ + (R)-4'-Phosphopantothenoyl-L-cysteine | cytosol | 6.3.2.5, 6.3.2.51 | 44 | -
rxn03047_c0: ATP:pantothenate 4'-phosphotransferase | ATP + N-Pantothenoylcysteine => ADP + H+ + (R)-4'-Phosphopantothenoyl-L-cysteine | cytosol | 2.7.1.33 | 3422 | -
rxn01790_c0: (R)-Pantoate:NADP+ 2-oxidoreductase | NADP + Pantoate <=> NADPH + H+ + 2-Dehydropantoate | cytosol | 1.1.1.169 | 1304 or 1183 or 1998 | -
rxn00912_c0: 5,10-Methylenetetrahydrofolate:3-methyl-2-oxobutanoate hydroxymethyltransferase | H2O + 3-Methyl-2-oxobutanoate + 5-10-Methylenetetrahydrofolate <=> Tetrahydrofolate + 2-Dehydropantoate | cytosol | 2.1.2.11 | 3573 | -
rxn02128_c0: ATP:pantothenate 4'-phosphotransferase | ATP + Pantetheine => ADP + H+ + Phosphopantetheine | cytosol | 2.7.1.33, 2.7.1.34 | 3422 | -
rxn00003_c0: pyruvate:pyruvate acetaldehydetransferase (decarboxylating) | 2 Pyruvate + H+ => CO2 + ALCTT | cytosol | 2.2.1.6 | - | -
rxn02186_c0: 2,3-Dihydroxy-3-methylbutanoate:NADP+ oxidoreductase (isomerizing) | NADPH + H+ + ALCTT <=> NADP + 2,3-Dihydroxy-isovalerate | cytosol | 1.1.1.86 | 3924 | -
rxn00898_c0: 2,3-Dihydroxy-3-methylbutanoate hydro-lyase | 2,3-Dihydroxy-isovalerate => H2O + 3-Methyl-2-oxobutanoate | cytosol | 4.2.1.9 | 3920 | -
rxn06022_c0: [Acyl-carrier-protein] 4'-pantetheine-phosphohydrolase | H2O + ACP => 2 H+ + Phosphopantetheine + apo-ACP | cytosol | 3.1.4.14 | 2434 | -
rxn06023_c0: CoA:apo-[acyl-carrier-protein] pantetheinephosphotransferase | CoA + apo-ACP <=> Adenosine 3-5-bisphosphate + ACP | cytosol | 2.7.8.-, 2.7.8.7 | 772 | -